# Metabolic pathways - Halovivax ruber (part 2 of 5)
KEGG pathway hru01100
Organism: Halovivax ruber (Prokaryotes > Archaea > Methanobacteriota > Halovivax)
The steps and any description are KEGG's general ones. This genome's genes are matched to them by orthology.

Molybdenum cofactor biosynthesis, GTP => molybdenum cofactor (module M00880, complete in this genome)
(5) Adenylated molybdopterin <=> Molybdoenzyme molybdenum cofactor. Adenylated molybdopterin + Molybdate <=> Molybdoenzyme molybdenum cofactor + AMP + H2O (R09735, EC 2.10.1.1). Catalysed by molybdopterin molybdotransferase: Halru_2202.

Thiamine biosynthesis, archaea, AIR (+ NAD+) => TMP/TPP (module M00896, complete in this genome)
(1) Glycine + NAD+ <=> ADP-5-ethyl-4-methylthiazole-2-carboxylate. NAD+ + Glycine + Hydrogen sulfide <=> Nicotinamide + ADP-5-ethyl-4-methylthiazole-2-carboxylate + 3 H2O (R12026, EC 2.4.2.59). Catalysed by sulfide-dependent adenosine diphosphate thiazole synthase: Halru_1150.
(2) ADP-5-ethyl-4-methylthiazole-2-carboxylate <=> 2-(2-Carboxy-4-methylthiazol-5-yl)ethyl phosphate. Reaction R10711. No gene is listed for this step.
(3) New starting compound: Aminoimidazole ribotide <=> 4-Amino-2-methyl-5-(phosphooxymethyl)pyrimidine. Aminoimidazole ribotide + S-Adenosyl-L-methionine <=> 4-Amino-2-methyl-5-(phosphooxymethyl)pyrimidine + 5'-Deoxyadenosine + L-Methionine + Formate + CO (R03472, EC 4.1.99.17). Catalysed by phosphomethylpyrimidine synthase: Halru_0933.
(4) 4-Amino-2-methyl-5-(phosphooxymethyl)pyrimidine <=> 4-Amino-5-hydroxymethyl-2-methylpyrimidine diphosphate. ATP + 4-Amino-2-methyl-5-(phosphooxymethyl)pyrimidine <=> ADP + 4-Amino-5-hydroxymethyl-2-methylpyrimidine diphosphate (R04509, EC 2.7.4.7). Catalysed by hydroxymethylpyrimidine kinase / phosphomethylpyrimidine kinase / thiamine-phosphate diphosphorylase: Halru_0512.
(5) 4-Amino-5-hydroxymethyl-2-methylpyrimidine diphosphate + 2-(2-Carboxy-4-methylthiazol-5-yl)ethyl phosphate <=> Thiamin monophosphate. 4-Amino-5-hydroxymethyl-2-methylpyrimidine diphosphate + 2-(2-Carboxy-4-methylthiazol-5-yl)ethyl phosphate <=> Thiamin monophosphate + Diphosphate + CO2 (R10712, EC 2.5.1.3). Catalysed by thiamine-phosphate pyrophosphorylase: Halru_1512; hydroxymethylpyrimidine kinase / phosphomethylpyrimidine kinase / thiamine-phosphate diphosphorylase: Halru_0512.
(6) Thiamin monophosphate <=> Thiamin diphosphate. ATP + Thiamin monophosphate <=> ADP + Thiamin diphosphate (R00617, EC 2.7.4.16). Catalysed by thiamine-monophosphate kinase: Halru_0115.

Adenine ribonucleotide biosynthesis, IMP => ADP,ATP (module M00049, complete in this genome)
(1) IMP <=> N6-(1,2-Dicarboxyethyl)-AMP. GTP + IMP + L-Aspartate <=> GDP + Orthophosphate + N6-(1,2-Dicarboxyethyl)-AMP (R01135, EC 6.3.4.4). Catalysed by adenylosuccinate synthase: Halru_0752, Halru_3136.
(2) N6-(1,2-Dicarboxyethyl)-AMP <=> AMP. N6-(1,2-Dicarboxyethyl)-AMP <=> Fumarate + AMP (R01083, EC 4.3.2.2). Catalysed by adenylosuccinate lyase: Halru_0651.
(3) AMP <=> ADP. ATP + AMP <=> 2 ADP (R00127, EC 2.7.4.3). Catalysed by adenylate kinase: Halru_1932; adenylate kinase: Halru_1698.
(4) ADP <=> ATP. ATP + NDP <=> ADP + Nucleoside triphosphate (R00331, EC 2.7.4.6). Catalysed by nucleoside-diphosphate kinase: Halru_1728.

Histidine degradation, histidine => N-formiminoglutamate => glutamate (module M00045, complete in this genome)
(1) L-Histidine <=> Urocanate. L-Histidine <=> Urocanate + Ammonia (R01168, EC 4.3.1.3). Catalysed by histidine ammonia-lyase: Halru_0963.
(2) Urocanate <=> 4-Imidazolone-5-propanoate. 4-Imidazolone-5-propanoate <=> Urocanate + H2O (R02914, EC 4.2.1.49). Catalysed by urocanate hydratase: Halru_0960.
(3) 4-Imidazolone-5-propanoate <=> N-Formimino-L-glutamate. 4-Imidazolone-5-propanoate + H2O <=> N-Formimino-L-glutamate (R02288, EC 3.5.2.7). Catalysed by imidazolonepropionase: Halru_0962.
(4) N-Formimino-L-glutamate <=> N-Formyl-L-glutamate. Reaction R02286. No gene is listed for this step.
(5) N-Formyl-L-glutamate <=> L-Glutamate. Reaction R00525. No gene is listed for this step.
- Alternative to steps 4-5: N-Formimino-L-glutamate <=> L-Glutamate. N-Formimino-L-glutamate + H2O <=> L-Glutamate + Formamide (R02285, EC 3.5.3.8). Catalysed by formiminoglutamase: Halru_0961.

Glycine cleavage system (module M00621, complete in this genome)
(1) Glycine + Lipoylprotein <=> [Protein]-S8-aminomethyldihydrolipoyllysine + CO2 (R03425, EC 1.4.4.2). Catalysed by glycine cleavage system P protein (glycine dehydrogenase) subunit 1: Halru_1682; glycine cleavage system P protein (glycine dehydrogenase) subunit 2: Halru_1681.
(2) [Protein]-S8-aminomethyldihydrolipoyllysine + Tetrahydrofolate <=> Dihydrolipoylprotein + 5,10-Methylenetetrahydrofolate + Ammonia (R04125, EC 2.1.2.10). Catalysed by glycine cleavage system T protein (aminomethyltransferase): Halru_1690, Halru_2539.
(3) Dihydrolipoylprotein <=> Lipoylprotein. Dihydrolipoylprotein + NAD+ <=> Lipoylprotein + NADH + H+ (R03815, EC 1.8.1.4). Catalysed by dihydrolipoyl dehydrogenase: Halru_0171.
(4) From the substrate of step 2: Glycine + Tetrahydrofolate <=> Ammonia + 5,10-Methylenetetrahydrofolate. Glycine + Tetrahydrofolate + NAD+ <=> 5,10-Methylenetetrahydrofolate + Ammonia + CO2 + NADH + H+ (R01221, EC 1.4.1.27). Catalysed by glycine cleavage system P protein (glycine dehydrogenase) subunit 1: Halru_1682; glycine cleavage system P protein (glycine dehydrogenase) subunit 2: Halru_1681; dihydrolipoyl dehydrogenase: Halru_0171; glycine cleavage system T protein (aminomethyltransferase): Halru_1690, Halru_2539; glycine cleavage system H protein: Halru_1691.

UDP-GlcNAc biosynthesis, prokaryotes, Fru-6P => UDP-GlcNAc (module M00909, complete in this genome)
(1) D-Fructose 6-phosphate <=> D-Glucosamine 6-phosphate. L-Glutamine + D-Fructose 6-phosphate <=> L-Glutamate + D-Glucosamine 6-phosphate (R00768, EC 2.6.1.16). Catalysed by glutamine---fructose-6-phosphate transaminase (isomerizing): Halru_1027, Halru_1631, Halru_2870.
(2) D-Glucosamine 6-phosphate <=> alpha-D-Glucosamine 1-phosphate. alpha-D-Glucosamine 1-phosphate <=> D-Glucosamine 6-phosphate (R02060, EC 5.4.2.10). Catalysed by phosphoglucosamine mutase: Halru_1030.
(3) alpha-D-Glucosamine 1-phosphate <=> N-Acetyl-alpha-D-glucosamine 1-phosphate. Acetyl-CoA + alpha-D-Glucosamine 1-phosphate <=> CoA + N-Acetyl-alpha-D-glucosamine 1-phosphate (R05332, EC 2.3.1.157). Catalysed by UDP-N-acetylglucosamine diphosphorylase / glucose-1-phosphate thymidylyltransferase / UDP-N-acetylgalactosamine diphosphorylase / glucosamine-1-phosphate N-acetyltransferase / galactosamine-1-phosphate N-acetyltransferase: Halru_1029.
(4) N-Acetyl-alpha-D-glucosamine 1-phosphate <=> UDP-N-acetyl-alpha-D-glucosamine. UTP + N-Acetyl-alpha-D-glucosamine 1-phosphate <=> Diphosphate + UDP-N-acetyl-alpha-D-glucosamine (R00416, EC 2.7.7.23). Catalysed by UDP-N-acetylglucosamine diphosphorylase / glucose-1-phosphate thymidylyltransferase / UDP-N-acetylgalactosamine diphosphorylase / glucosamine-1-phosphate N-acetyltransferase / galactosamine-1-phosphate N-acetyltransferase: Halru_1029.

Thiamine salvage pathway, HMP/HET => TMP (module M00899, complete in this genome)
(1) 5-(2-Hydroxyethyl)-4-methylthiazole <=> 4-Methyl-5-(2-phosphooxyethyl)thiazole. ATP + 5-(2-Hydroxyethyl)-4-methylthiazole <=> ADP + 4-Methyl-5-(2-phosphooxyethyl)thiazole (R04448, EC 2.7.1.50). Catalysed by hydroxyethylthiazole kinase: Halru_1513.
(2) New starting compound: 4-Amino-5-hydroxymethyl-2-methylpyrimidine <=> 4-Amino-2-methyl-5-(phosphooxymethyl)pyrimidine. ATP + 4-Amino-5-hydroxymethyl-2-methylpyrimidine <=> ADP + 4-Amino-2-methyl-5-(phosphooxymethyl)pyrimidine (R03471, EC 2.7.1.49). Catalysed by hydroxymethylpyrimidine kinase / phosphomethylpyrimidine kinase / thiamine-phosphate diphosphorylase: Halru_0512.
(3) 4-Amino-2-methyl-5-(phosphooxymethyl)pyrimidine <=> 4-Amino-5-hydroxymethyl-2-methylpyrimidine diphosphate. Reaction R04509 (Halru_0512), as in step 4 of module M00896.
(4) 4-Amino-5-hydroxymethyl-2-methylpyrimidine diphosphate + 4-Methyl-5-(2-phosphooxyethyl)thiazole <=> Thiamin monophosphate. 4-Amino-5-hydroxymethyl-2-methylpyrimidine diphosphate + 4-Methyl-5-(2-phosphooxyethyl)thiazole <=> Diphosphate + Thiamin monophosphate (R03223, EC 2.5.1.3). Catalysed by thiamine-phosphate pyrophosphorylase: Halru_1512; hydroxymethylpyrimidine kinase / phosphomethylpyrimidine kinase / thiamine-phosphate diphosphorylase: Halru_0512.

C10-C20 isoprenoid biosynthesis, bacteria (module M00364, complete in this genome)
(1) Dimethylallyl diphosphate + Isopentenyl diphosphate <=> Geranyl diphosphate. Dimethylallyl diphosphate + Isopentenyl diphosphate <=> Diphosphate + Geranyl diphosphate (R01658, EC 2.5.1.1). Catalysed by geranylgeranyl diphosphate synthase, type I: Halru_0780, Halru_1736, Halru_2592.
(2) Geranyl diphosphate + Isopentenyl diphosphate <=> trans,trans-Farnesyl diphosphate. Geranyl diphosphate + Isopentenyl diphosphate <=> Diphosphate + trans,trans-Farnesyl diphosphate (R02003, EC 2.5.1.10). Catalysed by geranylgeranyl diphosphate synthase, type I: Halru_0780, Halru_1736, Halru_2592.
(3) trans,trans-Farnesyl diphosphate + Isopentenyl diphosphate <=> Geranylgeranyl diphosphate. trans,trans-Farnesyl diphosphate + Isopentenyl diphosphate <=> Diphosphate + Geranylgeranyl diphosphate (R02061, EC 2.5.1.29). Catalysed by geranylgeranyl diphosphate synthase, type I: Halru_0780, Halru_1736, Halru_2592.

Propanoyl-CoA metabolism, propanoyl-CoA => succinyl-CoA (module M00741, complete in this genome)
(1) Propanoyl-CoA <=> (S)-Methylmalonyl-CoA. ATP + Propanoyl-CoA + HCO3- <=> ADP + Orthophosphate + (S)-Methylmalonyl-CoA (R01859, EC 6.4.1.3). Catalysed by acetyl-CoA/propionyl-CoA/long-chain acyl-CoA carboxylase, biotin carboxylase, biotin carboxyl carrier protein: Halru_1858; acetyl-CoA/propionyl-CoA carboxylase carboxyl transferase subunit: Halru_1860; acetyl-CoA/propionyl-CoA carboxylase, PccX subunit: Halru_1859.
(2) (S)-Methylmalonyl-CoA <=> (R)-Methylmalonyl-CoA. (R)-Methylmalonyl-CoA <=> (S)-Methylmalonyl-CoA (R02765, EC 5.1.99.1). Catalysed by methylmalonyl-CoA/ethylmalonyl-CoA epimerase: Halru_1810, Halru_2428.
(3) (R)-Methylmalonyl-CoA <=> Succinyl-CoA (R00833, EC 5.4.99.2). Catalysed by methylmalonyl-CoA mutase, N-terminal domain: Halru_0789, Halru_1811; methylmalonyl-CoA mutase, C-terminal domain: Halru_1097.

Pyruvate oxidation, pyruvate => acetyl-CoA (module M00307, complete in this genome)
(1) Pyruvate + Thiamin diphosphate => 2-(alpha-Hydroxyethyl)thiamine diphosphate. Pyruvate + Thiamin diphosphate <=> 2-(alpha-Hydroxyethyl)thiamine diphosphate + CO2 (R00014, EC 1.2.4.1, 2.2.1.6). Catalysed by pyruvate dehydrogenase E1 component subunit alpha: Halru_0167, Halru_3053; pyruvate dehydrogenase E1 component subunit beta: Halru_0168, Halru_3052; acetolactate synthase I/II/III large subunit: Halru_0018, Halru_0884, Halru_1670, Halru_2609, Halru_3042; acetolactate synthase I/III small subunit: Halru_2610.
(2) 2-(alpha-Hydroxyethyl)thiamine diphosphate + Enzyme N6-(lipoyl)lysine <=> [Dihydrolipoyllysine-residue acetyltransferase] S-acetyldihydrolipoyllysine + Thiamin diphosphate (R03270, EC 1.2.4.1). Catalysed by pyruvate dehydrogenase E1 component subunit alpha: Halru_0167, Halru_3053; pyruvate dehydrogenase E1 component subunit beta: Halru_0168, Halru_3052.
(3) [Dihydrolipoyllysine-residue acetyltransferase] S-acetyldihydrolipoyllysine => Acetyl-CoA + Enzyme N6-(dihydrolipoyl)lysine. Acetyl-CoA + Enzyme N6-(dihydrolipoyl)lysine <=> CoA + [Dihydrolipoyllysine-residue acetyltransferase] S-acetyldihydrolipoyllysine (R02569, EC 2.3.1.12). Catalysed by pyruvate dehydrogenase E2 component (dihydrolipoyllysine-residue acetyltransferase): Halru_0169.
- Alternative to steps 1-3: Pyruvate <=> Acetyl-CoA. Pyruvate + CoA + NAD+ <=> Acetyl-CoA + CO2 + NADH + H+ (R00209, EC 1.2.1.104). Catalysed by pyruvate dehydrogenase E1 component subunit alpha: Halru_0167, Halru_3053; pyruvate dehydrogenase E1 component subunit beta: Halru_0168, Halru_3052; dihydrolipoyl dehydrogenase: Halru_0171; pyruvate dehydrogenase E2 component (dihydrolipoyllysine-residue acetyltransferase): Halru_0169. Alternatively: 2 Reduced ferredoxin + Acetyl-CoA + CO2 + 2 H+ <=> 2 Oxidized ferredoxin + Pyruvate + CoA (R01196, EC 1.2.7.1, 1.2.7.11). Catalysed by pyruvate ferredoxin oxidoreductase alpha subunit: Halru_1040; pyruvate ferredoxin oxidoreductase beta subunit: Halru_1041; 2-oxoglutarate/2-oxoacid ferredoxin oxidoreductase subunit alpha: Halru_1808; 2-oxoglutarate/2-oxoacid ferredoxin oxidoreductase subunit beta: Halru_1807.
(4) Enzyme N6-(dihydrolipoyl)lysine <=> Enzyme N6-(lipoyl)lysine. Reaction R07618 (Halru_0171), as in step 6 of module M00009.

beta-Oxidation (module M00087, partly present)
(1) Palmitoyl-CoA <=> trans-Hexadec-2-enoyl-CoA. Palmitoyl-CoA + FAD <=> trans-Hexadec-2-enoyl-CoA + FADH2 (R01279, EC 1.3.8.7). Catalysed by acyl-CoA dehydrogenase: Halru_1330.
(2) trans-Hexadec-2-enoyl-CoA <=> (S)-3-Hydroxyhexadecanoyl-CoA. Reaction R04738. No gene is listed for this step.
(3) (S)-3-Hydroxyhexadecanoyl-CoA <=> 3-Oxopalmitoyl-CoA. Reaction R04737. No gene is listed for this step.
(4) 3-Oxopalmitoyl-CoA <=> Tetradecanoyl-CoA + Acetyl-CoA. Tetradecanoyl-CoA + Acetyl-CoA <=> CoA + 3-Oxopalmitoyl-CoA (R03991, EC 2.3.1.16). Catalysed by acetyl-CoA acyltransferase: Halru_0908, Halru_3069.
(5) Tetradecanoyl-CoA <=> trans-Tetradec-2-enoyl-CoA. Tetradecanoyl-CoA + FAD <=> trans-Tetradec-2-enoyl-CoA + FADH2 (R03990, EC 1.3.8.7). Catalysed by acyl-CoA dehydrogenase: Halru_1330.
(6) trans-Tetradec-2-enoyl-CoA <=> (S)-3-Hydroxytetradecanoyl-CoA. Reaction R04740. No gene is listed for this step.
(7) (S)-3-Hydroxytetradecanoyl-CoA <=> 3-Oxotetradecanoyl-CoA. Reaction R04739. No gene is listed for this step.
(8) 3-Oxotetradecanoyl-CoA <=> Lauroyl-CoA + Acetyl-CoA. Lauroyl-CoA + Acetyl-CoA <=> CoA + 3-Oxotetradecanoyl-CoA (R03858, EC 2.3.1.16). Catalysed by acetyl-CoA acyltransferase: Halru_0908, Halru_3069.
(9) Lauroyl-CoA <=> 2-trans-Dodecenoyl-CoA. Lauroyl-CoA + FAD <=> 2-trans-Dodecenoyl-CoA + FADH2 (R03857, EC 1.3.8.7). Catalysed by acyl-CoA dehydrogenase: Halru_1330.
(10) 2-trans-Dodecenoyl-CoA <=> (S)-3-Hydroxydodecanoyl-CoA. Reaction R04170. No gene is listed for this step.
(11) (S)-3-Hydroxydodecanoyl-CoA <=> 3-Oxododecanoyl-CoA. Reaction R04741. No gene is listed for this step.
(12) 3-Oxododecanoyl-CoA <=> Decanoyl-CoA + Acetyl-CoA. Decanoyl-CoA + Acetyl-CoA <=> CoA + 3-Oxododecanoyl-CoA (R04742, EC 2.3.1.16). Catalysed by acetyl-CoA acyltransferase: Halru_0908, Halru_3069.
(13) Decanoyl-CoA <=> trans-Dec-2-enoyl-CoA. Decanoyl-CoA + FAD <=> trans-Dec-2-enoyl-CoA + FADH2 (R04754, EC 1.3.8.7). Catalysed by acyl-CoA dehydrogenase: Halru_1330.
(14) trans-Dec-2-enoyl-CoA <=> (S)-Hydroxydecanoyl-CoA. Reaction R04744. No gene is listed for this step.
(15) (S)-Hydroxydecanoyl-CoA <=> 3-Oxodecanoyl-CoA. Reaction R04743. No gene is listed for this step.
(16) 3-Oxodecanoyl-CoA <=> Octanoyl-CoA + Acetyl-CoA. Octanoyl-CoA + Acetyl-CoA <=> CoA + 3-Oxodecanoyl-CoA (R03778, EC 2.3.1.16). Catalysed by acetyl-CoA acyltransferase: Halru_0908, Halru_3069.
(17) Octanoyl-CoA <=> trans-Oct-2-enoyl-CoA. Octanoyl-CoA + FAD <=> trans-Oct-2-enoyl-CoA + FADH2 (R03777, EC 1.3.8.7). Catalysed by acyl-CoA dehydrogenase: Halru_1330.
(18) trans-Oct-2-enoyl-CoA <=> (S)-3-Hydroxyoctanoyl-CoA. Reaction R04746. No gene is listed for this step.
(19) (S)-3-Hydroxyoctanoyl-CoA <=> 3-Oxooctanoyl-CoA. Reaction R04745. No gene is listed for this step.
(20) 3-Oxooctanoyl-CoA <=> Hexanoyl-CoA + Acetyl-CoA. Hexanoyl-CoA + Acetyl-CoA <=> CoA + 3-Oxooctanoyl-CoA (R04747, EC 2.3.1.16). Catalysed by acetyl-CoA acyltransferase: Halru_0908, Halru_3069.
(21) Hexanoyl-CoA <=> trans-Hex-2-enoyl-CoA. Hexanoyl-CoA + FAD <=> trans-Hex-2-enoyl-CoA + FADH2 (R04751, EC 1.3.8.7). Catalysed by acyl-CoA dehydrogenase: Halru_1330.
(22) trans-Hex-2-enoyl-CoA <=> (S)-Hydroxyhexanoyl-CoA. Reaction R04749. No gene is listed for this step.
(23) (S)-Hydroxyhexanoyl-CoA <=> 3-Oxohexanoyl-CoA. Reaction R04748. No gene is listed for this step.
(24) 3-Oxohexanoyl-CoA <=> Butanoyl-CoA + Acetyl-CoA. Acetyl-CoA + Butanoyl-CoA <=> CoA + 3-Oxohexanoyl-CoA (R01177, EC 2.3.1.16, 2.3.1.9). Catalysed by acetyl-CoA C-acetyltransferase: Halru_0219, Halru_1094, Halru_1565; acetyl-CoA acyltransferase: Halru_0908, Halru_3069.
(25) Butanoyl-CoA <=> Crotonoyl-CoA. Butanoyl-CoA + FAD <=> FADH2 + Crotonoyl-CoA (R01175, EC 1.3.8.7). Catalysed by acyl-CoA dehydrogenase: Halru_1330.
(26) Crotonoyl-CoA <=> (S)-3-Hydroxybutanoyl-CoA. (S)-3-Hydroxybutanoyl-CoA <=> Crotonoyl-CoA + H2O (R03026, EC 4.2.1.150, 4.2.1.17). Catalysed by short-chain-enoyl-CoA hydratase: Halru_1707; enoyl-CoA hydratase / 3-hydroxyacyl-CoA dehydrogenase: Halru_0882, Halru_1331.
(27) (S)-3-Hydroxybutanoyl-CoA <=> Acetoacetyl-CoA. (S)-3-Hydroxybutanoyl-CoA + NAD+ <=> Acetoacetyl-CoA + NADH + H+ (R01975, EC 1.1.1.35). Catalysed by enoyl-CoA hydratase / 3-hydroxyacyl-CoA dehydrogenase: Halru_0882, Halru_1331.
(28) Acetoacetyl-CoA <=> Acetyl-CoA. Reaction R00238 (Halru_0219, Halru_1094, Halru_1565, Halru_0908, Halru_3069), as in step 1 of module M00849.

Methylaspartate cycle (module M00740, partly present)
(1) Oxaloacetate + Acetyl-CoA <=> Citrate. Reaction R00351 (Halru_2350, Halru_2562), as in step 1 of module M00009.
(2) Citrate <=> cis-Aconitate. Reaction R01325 (Halru_0544, Halru_1218), as in step 2 of module M00009.
(3) cis-Aconitate <=> Isocitrate. Reaction R01900 (Halru_0544, Halru_1218), as in step 2 of module M00009.
(4) Isocitrate <=> Oxalosuccinate. Reaction R01899 (Halru_0939), as in step 3 of module M00009.
(5) Oxalosuccinate <=> 2-Oxoglutarate. Reaction R00268 (Halru_0939), as in step 3 of module M00009.
(6) 2-Oxoglutarate <=> L-Glutamate. L-Glutamate + NADP+ + H2O <=> 2-Oxoglutarate + Ammonia + NADPH + H+ (R00248, EC 1.4.1.3). Catalysed by glutamate dehydrogenase (NAD(P)+): Halru_1063, Halru_2344.
(7) L-Glutamate <=> L-threo-3-Methylaspartate. L-threo-3-Methylaspartate <=> L-Glutamate (R00262, EC 5.4.99.1). Catalysed by methylaspartate mutase sigma subunit: Halru_1552; methylaspartate mutase epsilon subunit: Halru_1551.
(8) L-threo-3-Methylaspartate <=> Mesaconate. L-threo-3-Methylaspartate <=> Mesaconate + Ammonia (R03696, EC 4.3.1.2). Catalysed by methylaspartate ammonia-lyase: Halru_1550.
(9) Mesaconate <=> 2-Methylfumaryl-CoA. Succinyl-CoA + Mesaconate <=> Succinate + 2-Methylfumaryl-CoA (R10904, EC 2.8.3.26). Catalysed by succinyl-CoA:mesaconate CoA transferase: Halru_1553.
(10) 2-Methylfumaryl-CoA <=> L-erythro-3-Methylmalyl-CoA. L-erythro-3-Methylmalyl-CoA <=> 2-Methylfumaryl-CoA + H2O (R05076, EC 4.2.1.148). Catalysed by 2-methylfumaryl-CoA hydratase: Halru_1549.
(11) L-erythro-3-Methylmalyl-CoA <=> Glyoxylate. Propanoyl-CoA + Glyoxylate <=> L-erythro-3-Methylmalyl-CoA (R00934, EC 4.1.3.24). Catalysed by beta-methylmalyl-CoA/(S)-malyl-CoA lyase: Halru_1548.
(12) Glyoxylate + Acetyl-CoA <=> L-Malyl-CoA. Reaction R00473. No gene is listed for this step.
(13) L-Malyl-CoA <=> (S)-Malate. Reaction R10612. No gene is listed for this step.
(14) (S)-Malate <=> Oxaloacetate. Reaction R00342 (Halru_3173), as in step 10 of module M00009.

Heme biosynthesis, plants and bacteria, glutamate => heme (module M00121, partly present)
(1) L-Glutamate <=> L-Glutamyl-tRNA(Glu). tRNA(Glu) + L-Glutamate + ATP <=> L-Glutamyl-tRNA(Glu) + Diphosphate + AMP (R05578, EC 6.1.1.17). Catalysed by glutamyl-tRNA synthetase: Halru_1735.
(2) L-Glutamyl-tRNA(Glu) <=> (S)-4-Amino-5-oxopentanoate. L-Glutamyl-tRNA(Glu) + NADPH + H+ <=> (S)-4-Amino-5-oxopentanoate + tRNA(Glu) + NADP+ (R04109, EC 1.2.1.70). Catalysed by glutamyl-tRNA reductase: Halru_2197.
(3) (S)-4-Amino-5-oxopentanoate <=> 5-Aminolevulinate. 5-Aminolevulinate <=> (S)-4-Amino-5-oxopentanoate (R02272, EC 5.4.3.8). Catalysed by glutamate-1-semialdehyde 2,1-aminomutase: Halru_3081.
(4) 5-Aminolevulinate <=> Porphobilinogen. 2 5-Aminolevulinate <=> Porphobilinogen + 2 H2O (R00036, EC 4.2.1.24). Catalysed by porphobilinogen synthase: Halru_3079.
(5) Porphobilinogen <=> Hydroxymethylbilane. 4 Porphobilinogen + H2O <=> Hydroxymethylbilane + 4 Ammonia (R00084, EC 2.5.1.61). Catalysed by hydroxymethylbilane synthase: Halru_3085.
(6) Hydroxymethylbilane <=> Uroporphyrinogen III. Hydroxymethylbilane <=> Uroporphyrinogen III + H2O (R03165, EC 4.2.1.75). Catalysed by uroporphyrinogen-III synthase: Halru_3086.
(7) Uroporphyrinogen III <=> Coproporphyrinogen III. Uroporphyrinogen III <=> Coproporphyrinogen III + 4 CO2 (R03197, EC 4.1.1.37). Catalysed by uroporphyrinogen decarboxylase: Halru_2943.
(8) Coproporphyrinogen III <=> Protoporphyrinogen IX. Reaction R03220 or R06895. No gene is listed for this step.
(9) Protoporphyrinogen IX <=> Protoporphyrin. Protoporphyrinogen IX + 3 Oxygen <=> Protoporphyrin + 3 Hydrogen peroxide (R03222, EC 1.3.3.4). Catalysed by protoporphyrinogen/coproporphyrinogen III oxidase: Halru_2941. Alternatively: Protoporphyrinogen IX + 3 Quinone <=> Protoporphyrin + 3 Hydroquinone (R09489, EC 1.3.5.3). Catalysed by menaquinone-dependent protoporphyrinogen oxidase: Halru_0890, Halru_2443.
(10) Protoporphyrin <=> Heme. Protoporphyrin + Fe2+ <=> Heme + 2 H+ (R00310, EC 4.98.1.1). Catalysed by protoporphyrin/coproporphyrin ferrochelatase: Halru_2942.

Histidine biosynthesis, PRPP => histidine (module M00026, partly present)
(1) 5-Phospho-alpha-D-ribose 1-diphosphate <=> 1-(5-Phospho-D-ribosyl)-ATP. 1-(5-Phospho-D-ribosyl)-ATP + Diphosphate <=> ATP + 5-Phospho-alpha-D-ribose 1-diphosphate (R01071, EC 2.4.2.17). Catalysed by ATP phosphoribosyltransferase: Halru_0257.
(2) 1-(5-Phospho-D-ribosyl)-ATP <=> Phosphoribosyl-AMP. 1-(5-Phospho-D-ribosyl)-ATP + H2O <=> Phosphoribosyl-AMP + Diphosphate (R04035, EC 3.6.1.31). Catalysed by phosphoribosyl-ATP pyrophosphohydrolase: Halru_2748.
(3) Phosphoribosyl-AMP <=> 5-(5-Phospho-D-ribosylaminoformimino)-1-(5-phosphoribosyl)-imidazole-4-carboxamide. Phosphoribosyl-AMP + H2O <=> 5-(5-Phospho-D-ribosylaminoformimino)-1-(5-phosphoribosyl)-imidazole-4-carboxamide (R04037, EC 3.5.4.19). Catalysed by phosphoribosyl-AMP cyclohydrolase: Halru_3167.
(4) 5-(5-Phospho-D-ribosylaminoformimino)-1-(5-phosphoribosyl)-imidazole-4-carboxamide <=> N-(5'-Phospho-D-1'-ribulosylformimino)-5-amino-1-(5''-phospho-D-ribosyl)-4-imidazolecarboxamide (R04640, EC 5.3.1.16). Catalysed by phosphoribosylformimino-5-aminoimidazole carboxamide ribotide isomerase: Halru_3134.
(5) N-(5'-Phospho-D-1'-ribulosylformimino)-5-amino-1-(5''-phospho-D-ribosyl)-4-imidazolecarboxamide <=> D-erythro-1-(Imidazol-4-yl)glycerol 3-phosphate. N-(5'-Phospho-D-1'-ribulosylformimino)-5-amino-1-(5''-phospho-D-ribosyl)-4-imidazolecarboxamide + L-Glutamine <=> D-erythro-1-(Imidazol-4-yl)glycerol 3-phosphate + 1-(5'-Phosphoribosyl)-5-amino-4-imidazolecarboxamide + L-Glutamate (R04558, EC 4.3.2.10). Catalysed by imidazole glycerol-phosphate synthase subunit HisF: Halru_1344; imidazole glycerol-phosphate synthase subunit HisH: Halru_3060.
(6) D-erythro-1-(Imidazol-4-yl)glycerol 3-phosphate <=> 3-(Imidazol-4-yl)-2-oxopropyl phosphate. D-erythro-1-(Imidazol-4-yl)glycerol 3-phosphate <=> 3-(Imidazol-4-yl)-2-oxopropyl phosphate + H2O (R03457, EC 4.2.1.19). Catalysed by imidazoleglycerol-phosphate dehydratase: Halru_3132.
(7) 3-(Imidazol-4-yl)-2-oxopropyl phosphate <=> L-Histidinol phosphate. L-Histidinol phosphate + 2-Oxoglutarate <=> 3-(Imidazol-4-yl)-2-oxopropyl phosphate + L-Glutamate (R03243, EC 2.6.1.9). Catalysed by histidinol-phosphate aminotransferase: Halru_1697.
(8) L-Histidinol phosphate <=> L-Histidinol. Reaction R03013. No gene is listed for this step.
(9) L-Histidinol <=> L-Histidinal. L-Histidinol + NAD+ <=> L-Histidinal + NADH + H+ (R03012, EC 1.1.1.23). Catalysed by histidinol dehydrogenase: Halru_1481.
(10) L-Histidinal <=> L-Histidine. L-Histidinal + H2O + NAD+ <=> L-Histidine + NADH + H+ (R01163, EC 1.1.1.23). Catalysed by histidinol dehydrogenase: Halru_1481.

Heme biosynthesis, bacteria, glutamyl-tRNA => coproporphyrin III => heme (module M00926, partly present)
(1) L-Glutamyl-tRNA(Glu) <=> (S)-4-Amino-5-oxopentanoate. Reaction R04109 (Halru_2197), as in step 2 of module M00121.
(2) (S)-4-Amino-5-oxopentanoate <=> 5-Aminolevulinate. Reaction R02272 (Halru_3081), as in step 3 of module M00121.
(3) 5-Aminolevulinate <=> Porphobilinogen. Reaction R00036 (Halru_3079), as in step 4 of module M00121.
(4) Porphobilinogen <=> Hydroxymethylbilane. Reaction R00084 (Halru_3085), as in step 5 of module M00121.
(5) Hydroxymethylbilane <=> Uroporphyrinogen III. Reaction R03165 (Halru_3086), as in step 6 of module M00121.
(6) Uroporphyrinogen III <=> Coproporphyrinogen III. Reaction R03197 (Halru_2943), as in step 7 of module M00121.
(7) Coproporphyrinogen III <=> Coproporphyrin III. Coproporphyrinogen III + 3 Oxygen <=> Coproporphyrin III + 3 Hydrogen peroxide (R04178, EC 1.3.3.15). Catalysed by protoporphyrinogen/coproporphyrinogen III oxidase: Halru_2941.
(8) Coproporphyrin III <=> Fe-coproporphyrin III. Fe-coproporphyrin III + 2 H+ <=> Coproporphyrin III + Fe2+ (R11329, EC 4.99.1.9). Catalysed by protoporphyrin/coproporphyrin ferrochelatase: Halru_2942.
(9) Fe-coproporphyrin III <=> Heme. Fe-coproporphyrin III + 2 Hydrogen peroxide <=> Heme + 2 CO2 + 4 H2O (R11522, EC 1.3.98.5). Catalysed by hydrogen peroxide-dependent heme synthase: Halru_2776.

Methionine biosynthesis, aspartate => homoserine => methionine (module M00017, partly present)
(1) L-Aspartate <=> 4-Phospho-L-aspartate. Reaction R00480 (Halru_3188), as in step 1 of module M00018.
(2) 4-Phospho-L-aspartate <=> L-Aspartate 4-semialdehyde. Reaction R02291 (Halru_1709), as in step 2 of module M00018.
(3) L-Aspartate 4-semialdehyde <=> L-Homoserine. Reaction R01773 (Halru_2420), as in step 3 of module M00018. Alternatively: Reaction R01775 (Halru_2420), as in step 3 of module M00018.
(4) L-Homoserine <=> O-Succinyl-L-homoserine. Succinyl-CoA + L-Homoserine <=> CoA + O-Succinyl-L-homoserine (R01777, EC 2.3.1.46). Catalysed by homoserine O-acetyltransferase/O-succinyltransferase: Halru_0413.
(5) O-Succinyl-L-homoserine <=> L-Cystathionine. Reaction R03260. No gene is listed for this step.
(6) From the product of step 3: L-Homoserine <=> O-Phospho-L-homoserine. Reaction R01771 (Halru_2182), as in step 4 of module M00018.
(7) O-Phospho-L-homoserine <=> L-Cystathionine. Reaction R13363. No gene is listed for this step.
(8) L-Cystathionine <=> L-Homocysteine. Reaction R01286. No gene is listed for this step.
(9) L-Homocysteine <=> L-Methionine. 5-Methyltetrahydropteroyltri-L-glutamate + L-Homocysteine <=> Tetrahydropteroyltri-L-glutamate + L-Methionine (R04405, EC 2.1.1.14). Catalysed by 5-methyltetrahydropteroyltriglutamate--homocysteine methyltransferase: Halru_1376, Halru_1377.

Cobalamin biosynthesis, cobyrinate a,c-diamide => cobalamin (module M00122, partly present)
(1) Cob(II)yrinate a,c diamide <=> Adenosyl cobyrinate a,c diamide. 2 ATP + 2 Cob(II)yrinate a,c diamide + [Reduced NADPH---hemoprotein reductase] <=> 2 Triphosphate + 2 Adenosyl cobyrinate a,c diamide + [Oxidized NADPH---hemoprotein reductase] (R12184, EC 2.5.1.17). Catalysed by cob(I)alamin adenosyltransferase: Halru_1652; cob(I)alamin adenosyltransferase: Halru_1519.
(2) Adenosyl cobyrinate a,c diamide <=> Adenosyl cobyrinate hexaamide. Adenosyl cobyrinate a,c diamide + 4 L-Glutamine + 4 ATP + 4 H2O <=> Adenosyl cobyrinate hexaamide + 4 L-Glutamate + 4 Orthophosphate + 4 ADP (R05225, EC 6.3.5.10). Catalysed by adenosylcobyric acid synthase: Halru_1522.
(3) Adenosyl cobyrinate hexaamide <=> Adenosyl cobinamide. ATP + Adenosyl cobyrinate hexaamide + (R)-1-Aminopropan-2-ol <=> ADP + Orthophosphate + Adenosyl cobinamide (R07302, EC 6.3.1.10). Catalysed by adenosylcobinamide-phosphate synthase: Halru_2353.
(4) Adenosyl cobinamide <=> Adenosyl cobinamide phosphate. Reaction R05221 or R06558. No gene is listed for this step.
- Alternative to steps 3-4: Adenosyl cobyrinate hexaamide <=> Adenosyl cobinamide phosphate. Adenosyl cobyrinate hexaamide + D-1-Aminopropan-2-ol O-phosphate + ATP <=> Adenosyl cobinamide phosphate + ADP + Orthophosphate (R06529, EC 6.3.1.10). Catalysed by adenosylcobinamide-phosphate synthase: Halru_2353.
(5) Adenosyl cobinamide phosphate <=> Adenosine-GDP-cobinamide. Adenosyl cobinamide phosphate + GTP <=> Adenosine-GDP-cobinamide + Diphosphate (R05222, EC 2.7.7.62). Catalysed by adenosylcobinamide-phosphate guanylyltransferase: Halru_2355.
(6) New starting compound: Dimethylbenzimidazole <=> N1-(5-Phospho-alpha-D-ribosyl)-5,6-dimethylbenzimidazole. Reaction R04148. No gene is listed for this step.
(7) N1-(5-Phospho-alpha-D-ribosyl)-5,6-dimethylbenzimidazole <=> alpha-Ribazole. Reaction R04594. No gene is listed for this step.
(8) Adenosine-GDP-cobinamide + alpha-Ribazole <=> Cobamide coenzyme. Cobamide coenzyme + GMP <=> Adenosine-GDP-cobinamide + alpha-Ribazole (R05223, EC 2.7.8.26). Catalysed by adenosylcobinamide-GDP ribazoletransferase: Halru_2354.

Shikimate pathway, phosphoenolpyruvate + erythrose-4P => chorismate (module M00022, partly present)
(1) Phosphoenolpyruvate + D-Erythrose 4-phosphate <=> 2-Dehydro-3-deoxy-D-arabino-heptonate 7-phosphate. Reaction R01826. No gene is listed for this step.
(2) 2-Dehydro-3-deoxy-D-arabino-heptonate 7-phosphate <=> 3-Dehydroquinate. Reaction R03083. No gene is listed for this step.
(3) 3-Dehydroquinate <=> 3-Dehydroshikimate. 3-Dehydroquinate <=> 3-Dehydroshikimate + H2O (R03084, EC 4.2.1.10). Catalysed by 3-dehydroquinate dehydratase I: Halru_2310.
(4) 3-Dehydroshikimate <=> Shikimate. Shikimate + NADP+ <=> 3-Dehydroshikimate + NADPH + H+ (R02413, EC 1.1.1.25). Catalysed by shikimate dehydrogenase: Halru_2470.
(5) Shikimate <=> Shikimate 3-phosphate. ATP + Shikimate <=> ADP + Shikimate 3-phosphate (R02412, EC 2.7.1.71). Catalysed by shikimate kinase: Halru_1581.
(6) Shikimate 3-phosphate <=> 5-O-(1-Carboxyvinyl)-3-phosphoshikimate. Phosphoenolpyruvate + Shikimate 3-phosphate <=> Orthophosphate + 5-O-(1-Carboxyvinyl)-3-phosphoshikimate (R03460, EC 2.5.1.19). Catalysed by 3-phosphoshikimate 1-carboxyvinyltransferase: Halru_0855.
(7) 5-O-(1-Carboxyvinyl)-3-phosphoshikimate <=> Chorismate. 5-O-(1-Carboxyvinyl)-3-phosphoshikimate <=> Chorismate + Orthophosphate (R01714, EC 4.2.3.5). Catalysed by chorismate synthase: Halru_1038.

De novo pyrimidine biosynthesis, glutamine (+ PRPP) => UMP (module M00051, partly present)
(1) L-Glutamine <=> Carbamoyl phosphate. Reaction R00575 (Halru_2319, Halru_0656), as in step 2 of module M00978.
(2) Carbamoyl phosphate <=> N-Carbamoyl-L-aspartate. Carbamoyl phosphate + L-Aspartate <=> Orthophosphate + N-Carbamoyl-L-aspartate (R01397, EC 2.1.3.2). Catalysed by aspartate carbamoyltransferase catalytic subunit: Halru_1411; aspartate carbamoyltransferase regulatory subunit: Halru_1410.
(3) N-Carbamoyl-L-aspartate <=> (S)-Dihydroorotate. Reaction R01993. No gene is listed for this step.
(4) (S)-Dihydroorotate <=> Orotate. (S)-Dihydroorotate + Quinone <=> Orotate + Hydroquinone (R01868, EC 1.3.5.2). Catalysed by dihydroorotate dehydrogenase: Halru_1598.
(5) Orotate + 5-Phospho-alpha-D-ribose 1-diphosphate <=> Orotidine 5'-phosphate. Orotidine 5'-phosphate + Diphosphate <=> Orotate + 5-Phospho-alpha-D-ribose 1-diphosphate (R01870, EC 2.4.2.10). Catalysed by orotate phosphoribosyltransferase: Halru_2248.
(6) Orotidine 5'-phosphate <=> UMP. Orotidine 5'-phosphate <=> UMP + CO2 (R00965, EC 4.1.1.23). Catalysed by orotidine-5'-phosphate decarboxylase: Halru_2078.

NAD biosynthesis, aspartate => quinolinate => NAD (module M00115, partly present)
(1) L-Aspartate <=> Iminoaspartate. L-Aspartate + Oxygen <=> Iminoaspartate + Hydrogen peroxide (R00481, EC 1.4.3.16). Catalysed by L-aspartate oxidase: Halru_1259.
